# Metabolic pathways - Rhizobium rhododendri (part 6 of 8)
KEGG pathway rrho01100
Organism: Rhizobium rhododendri (Prokaryotes > Bacteria > Alphaproteobacteria > Rhizobium)
Projected from a reference pathway through KEGG orthologs, so not all of it need apply to this organism.
Only part of this genome's gene assignments is listed here.

## Further reactions
- Hydroxypyruvate <=> 2-Hydroxy-3-oxopropanoate (R01394, EC 5.3.1.22). Catalysed by hydroxypyruvate isomerase: PR018_05195.
- Glycine <=> L-Threonine. L-Threonine <=> Glycine + Acetaldehyde (R00751, EC 4.1.2.48). Catalysed by threonine aldolase: PR018_12005.
- alpha-Aminopropiononitrile <=> Alanine. alpha-Aminopropiononitrile + 2 H2O <=> Alanine + Ammonia (R03542, EC 3.5.5.1). Catalysed by nitrilase: PR018_13540.
- gamma-Amino-gamma-cyanobutanoate <=> Glutamate. gamma-Amino-gamma-cyanobutanoate + 2 H2O <=> Glutamate + Ammonia (R01887, EC 3.5.5.1). Catalysed by nitrilase: PR018_13540.
- L-Aspartate <=> D-Aspartate (R00491, EC 5.1.1.13). Catalysed by aspartate racemase: PR018_08720.
- Pyruvate <=> (S)-Lactate. (S)-Lactate + 2 Ferricytochrome c <=> Pyruvate + 2 Ferrocytochrome c + 2 H+ (R00196, EC 1.1.2.3). Catalysed by L-lactate dehydrogenase (cytochrome): PR018_10370.
- Acetate <=> Acetyl adenylate. ATP + Acetate <=> Diphosphate + Acetyl adenylate (R00316, EC 6.2.1.1). Catalysed by acetyl-CoA synthetase: acs.
- Acetyl adenylate <=> Acetyl-CoA. Acetyl adenylate + CoA <=> AMP + Acetyl-CoA (R00236, EC 6.2.1.1). Catalysed by acetyl-CoA synthetase: acs.
- Acetaldehyde <=> Acetate. Acetaldehyde + NAD+ + H2O <=> Acetate + NADH + H+ (R00710, EC 1.2.1.3). Catalysed by aldehyde dehydrogenase (NAD+): PR018_23785, PR018_24540.
- Acetaldehyde <=> Acetate. Acetaldehyde + NADP+ + H2O <=> Acetate + NADPH + H+ (R00711, EC 1.2.1.-). Catalysed by aldehyde dehydrogenase: PR018_09895.
- Acetaldehyde <=> Phosphonoacetaldehyde. Phosphonoacetaldehyde + H2O <=> Acetaldehyde + Orthophosphate (R00747, EC 3.11.1.1). Catalysed by phosphonoacetaldehyde hydrolase: PR018_21225.
- Methylphosphonate <=> alpha-D-Ribose 1-methylphosphonate 5-triphosphate. ATP + Methylphosphonate <=> alpha-D-Ribose 1-methylphosphonate 5-triphosphate + Adenine (R10185, EC 2.7.8.37). Catalysed by alpha-D-ribose 1-methylphosphonate 5-triphosphate synthase subunit PhnL: phnL (PR018_16445); alpha-D-ribose 1-methylphosphonate 5-triphosphate synthase subunit PhnI: PR018_16460; alpha-D-ribose 1-methylphosphonate 5-triphosphate synthase subunit PhnH: phnH (PR018_16465); alpha-D-ribose 1-methylphosphonate 5-triphosphate synthase subunit PhnG: phnG (PR018_16470).
- alpha-D-Ribose 1-methylphosphonate 5-triphosphate <=> alpha-D-Ribose 1-methylphosphonate 5-phosphate. alpha-D-Ribose 1-methylphosphonate 5-triphosphate + H2O <=> alpha-D-Ribose 1-methylphosphonate 5-phosphate + Diphosphate (R10186, EC 3.6.1.63). Catalysed by alpha-D-ribose 1-methylphosphonate 5-triphosphate diphosphatase: PR018_04245, PR018_16410.
- alpha-D-Ribose 1-methylphosphonate 5-phosphate <=> alpha-D-Ribose 1,2-cyclic phosphate 5-phosphate. alpha-D-Ribose 1-methylphosphonate 5-phosphate + S-Adenosyl-L-methionine + Reduced acceptor <=> alpha-D-Ribose 1,2-cyclic phosphate 5-phosphate + Methane + L-Methionine + 5'-Deoxyadenosine + Acceptor (R10204, EC 4.7.1.1). Catalysed by alpha-D-ribose 1-methylphosphonate 5-phosphate C-P lyase: PR018_16455.
- alpha-D-Ribose 1,2-cyclic phosphate 5-phosphate <=> D-Ribose 1,5-bisphosphate. alpha-D-Ribose 1,2-cyclic phosphate 5-phosphate + H2O <=> D-Ribose 1,5-bisphosphate (R10205, EC 3.1.4.55). Catalysed by phosphoribosyl 1,2-cyclic phosphate phosphodiesterase: PR018_06885.
- D-Ribose 1,5-bisphosphate <=> 5-Phospho-alpha-D-ribose 1-diphosphate. D-Ribose 1,5-bisphosphate + ATP <=> 5-Phospho-alpha-D-ribose 1-diphosphate + ADP (R06836, EC 2.7.4.23). Catalysed by ribose 1,5-bisphosphokinase: phnN (PR018_16405).
- Methylglyoxal <=> Pyruvate. Methylglyoxal + NAD+ + H2O <=> Pyruvate + NADH + H+ (R00203, EC 1.2.1.22). Catalysed by lactaldehyde dehydrogenase / glycolaldehyde dehydrogenase: PR018_16715.
- Pyruvate <=> (R)-Lactate. (R)-Lactate + 2 Ferricytochrome c <=> Pyruvate + 2 Ferrocytochrome c + 2 H+ (R00197, EC 1.1.2.4). Catalysed by D-lactate dehydrogenase (cytochrome): PR018_08850, PR018_21575.
- Pyruvate <=> Acetyl-CoA. Pyruvate + CoA + NAD+ <=> Acetyl-CoA + CO2 + NADH + H+ (R00209, EC 1.2.1.104). Catalysed by pyruvate dehydrogenase E1 component subunit alpha: pdhA (PR018_06140); pyruvate dehydrogenase E1 component subunit beta: PR018_06145; dihydrolipoyl dehydrogenase: lpdA; pyruvate dehydrogenase E2 component (dihydrolipoyllysine-residue acetyltransferase): PR018_06150, PR018_27170.
- Pyruvate <=> L-Cysteine. L-Cysteine + H2O <=> Hydrogen sulfide + Pyruvate + Ammonia (R00782, EC 4.4.1.13). Catalysed by cysteine-S-conjugate beta-lyase: PR018_05970.
- L-Cystine <=> Thiocysteine. L-Cystine + H2O <=> Pyruvate + Ammonia + Thiocysteine (R02408, EC 4.4.1.13). Catalysed by cysteine-S-conjugate beta-lyase: PR018_05970.
- L-Cysteate <=> 3-Sulfopyruvate. L-Cysteate + 2-Oxoglutarate <=> 3-Sulfopyruvate + L-Glutamate (R02433, EC 2.6.1.1). Catalysed by aspartate aminotransferase: PR018_09790.
- Pyruvate <=> D-Alanine. D-Alanine + 2-Oxoglutarate <=> Pyruvate + D-Glutamate (R01148, EC 2.6.1.21). Catalysed by D-alanine transaminase: PR018_18365.
- D-Alanine <=> D-Alanyl-D-alanine. ATP + 2 D-Alanine <=> ADP + Orthophosphate + D-Alanyl-D-alanine (R01150, EC 6.3.2.4). Catalysed by D-alanine-D-alanine ligase: PR018_03030, PR018_09040.
- Pyruvate <=> D-Alanine. D-Amino acid + Pyruvate <=> 2-Oxo acid + D-Alanine (R01344, EC 2.6.1.21). Catalysed by D-alanine transaminase: PR018_18365.
- Pyruvate <=> Mercaptopyruvate. Mercaptopyruvate + Thioredoxin <=> Hydrogen sulfide + Pyruvate + Thioredoxin disulfide (R03105, EC 2.8.1.2). Catalysed by thiosulfate/3-mercaptopyruvate sulfurtransferase: sseA (PR018_05820), PR018_21580.
- Pyruvate <=> Acetate. Pyruvate + Ubiquinone + H2O <=> Acetate + Ubiquinol + CO2 (R03145, EC 1.2.5.1). Catalysed by pyruvate dehydrogenase (quinone): poxB (PR018_13525).
- 3-Sulfinylpyruvate <=> 3-Sulfino-L-alanine. 3-Sulfino-L-alanine + 2-Oxoglutarate <=> 3-Sulfinylpyruvate + L-Glutamate (R02619, EC 2.6.1.1). Catalysed by aspartate aminotransferase: PR018_09790.
- L-Cysteine + [Enzyme]-cysteine <=> [Enzyme]-S-sulfanylcysteine. [Enzyme]-cysteine + L-Cysteine <=> [Enzyme]-S-sulfanylcysteine + L-Alanine (R07460, EC 2.8.1.7). Catalysed by cysteine desulfurase: PR018_07200.
- Mercaptopyruvate <=> L-Cysteine. L-Cysteine + 2-Oxoglutarate <=> Mercaptopyruvate + Glutamate (R00896, EC 2.6.1.1). Catalysed by aspartate aminotransferase: PR018_09790.
- Phosphoenolpyruvate <=> Pyruvate. Nucleoside triphosphate + Pyruvate <=> NDP + Phosphoenolpyruvate (R02320, EC 2.7.1.40). Catalysed by pyruvate kinase: pyk.
- Glyoxylate <=> Glycolate. Glycolate + NAD+ <=> Glyoxylate + NADH + H+ (R00717, EC 1.1.1.26). Catalysed by glyoxylate reductase: PR018_13110.
- 2-Oxoglutarate <=> Succinyl-CoA. 2-Oxoglutarate + CoA + NAD+ <=> Succinyl-CoA + CO2 + NADH + H+ (R08549, EC 1.2.1.105). Catalysed by 2-oxoglutarate dehydrogenase E1 component: PR018_14350; dihydrolipoyl dehydrogenase: lpdA; 2-oxoglutarate dehydrogenase E2 component (dihydrolipoamide succinyltransferase): odhB.
- D-Glutamate <=> D-Glutamine. D-Glutamine + H2O <=> D-Glutamate + Ammonia (R01579, EC 3.5.1.2). Catalysed by glutaminase: PR018_07395; phosphoribosylformylglycinamidine synthase subunit PurQ / glutaminase: purQ.
- 5'-Methylthioadenosine <=> 5'-S-Methyl-5'-thioinosine. 5'-Methylthioadenosine + H2O <=> 5'-S-Methyl-5'-thioinosine + Ammonia (R09660, EC 3.5.4.31). Catalysed by 5-methylthioadenosine/S-adenosylhomocysteine deaminase: PR018_24560.
- Succinate semialdehyde <=> 2,4-Dihydroxyhept-2-enedioate. Succinate semialdehyde + Pyruvate <=> 2,4-Dihydroxyhept-2-enedioate (R01647, EC 4.1.2.52). Catalysed by 4-hydroxy-2-oxoheptanedioate aldolase: PR018_03735, PR018_11175.
- 2-Hydroxy-6-oxoocta-2,4,7-trienoate <=> 3-Vinylcatechol. 3-Vinylcatechol + Oxygen <=> 2-Hydroxy-6-oxoocta-2,4,7-trienoate (R05404, EC 1.13.11.2). Catalysed by catechol 2,3-dioxygenase: PR018_03185.
- 2-Methylpropanoyl-CoA <=> 2-Methylprop-2-enoyl-CoA. 2-Methylpropanoyl-CoA + Acceptor <=> 2-Methylprop-2-enoyl-CoA + Reduced acceptor (R02661, EC 1.3.8.7). Catalysed by acyl-CoA dehydrogenase: PR018_11310, PR018_14870.
- 2-Methylprop-2-enoyl-CoA <=> (S)-3-Hydroxyisobutyryl-CoA. 2-Methylprop-2-enoyl-CoA + H2O <=> (S)-3-Hydroxyisobutyryl-CoA (R04224, EC 4.2.1.17). Catalysed by enoyl-CoA hydratase: PR018_17865; 3-hydroxyacyl-CoA dehydrogenase / enoyl-CoA hydratase / 3-hydroxybutyryl-CoA epimerase: PR018_00830.
- (S)-3-Hydroxyisobutyrate <=> (S)-Methylmalonate semialdehyde. (S)-3-Hydroxyisobutyrate + NAD+ <=> (S)-Methylmalonate semialdehyde + NADH + H+ (R05066, EC 1.1.1.31). Catalysed by 3-hydroxyisobutyrate dehydrogenase: PR018_07815.
- (S)-Methylmalonate semialdehyde <=> Propanoyl-CoA. (S)-Methylmalonate semialdehyde + CoA + NAD+ <=> Propanoyl-CoA + CO2 + NADH + H+ (R00935, EC 1.2.1.27). Catalysed by malonate-semialdehyde dehydrogenase (acetylating) / methylmalonate-semialdehyde dehydrogenase: PR018_01420.
- (S)-Methylmalonate semialdehyde <=> Methylmalonate. (S)-Methylmalonate semialdehyde + NAD+ + H2O <=> Methylmalonate + NADH + H+ (R03869, EC 1.2.1.3). Catalysed by aldehyde dehydrogenase (NAD+): PR018_23785, PR018_24540.
- (S)-Methylmalonate semialdehyde <=> L-3-Aminoisobutanoate. L-Alanine + (S)-Methylmalonate semialdehyde <=> Pyruvate + L-3-Aminoisobutanoate (R04187, EC 2.6.1.18). Catalysed by beta-alanine--pyruvate transaminase: PR018_10205.
- D-Phenylalanine <=> Phenylpyruvate. D-Phenylalanine + 2-Oxoglutarate <=> Phenylpyruvate + D-Glutamate (R01582, EC 2.6.1.21). Catalysed by D-alanine transaminase: PR018_18365.
- 2-Phenylacetamide <=> Phenylacetic acid. 2-Phenylacetamide + H2O <=> Phenylacetic acid + Ammonia (R02540, EC 3.5.1.4). Catalysed by amidase: PR018_20970, PR018_20990, PR018_20995.
- 3-Fumarylpyruvate <=> Fumarate + Pyruvate. 3-Fumarylpyruvate + H2O <=> Fumarate + Pyruvate (R01085, EC 3.7.1.20). Catalysed by fumarylpyruvate hydrolase: PR018_08315.
- L-Phenylalanine <=> N-Acetyl-L-phenylalanine. Acetyl-CoA + L-Phenylalanine <=> CoA + N-Acetyl-L-phenylalanine (R00693, EC 2.3.1.53). Catalysed by L-phenylalanine/L-methionine N-acetyltransferase: PR018_09000, PR018_25540.
- L-Phenylalanine <=> 2-Phenylacetamide. L-Phenylalanine + Oxygen <=> 2-Phenylacetamide + CO2 (R00698, EC 1.11.1.21). Catalysed by catalase-peroxidase: katG (PR018_23730).
- L-Phenylalanine <=> Phenethylamine. L-Phenylalanine <=> Phenethylamine + CO2 (R00699, EC 4.1.1.28). Catalysed by aromatic-L-amino-acid/L-tryptophan decarboxylase: PR018_18445.
- Mandelonitrile <=> Prunasin. Prunasin + H2O <=> Mandelonitrile + D-Glucose (R02558, EC 3.2.1.21). Catalysed by beta-glucosidase: PR018_21655; beta-glucosidase: PR018_12350.
- Prunasin <=> Amygdalin. Prunasin + D-Glucose <=> Amygdalin + H2O (R02985, EC 3.2.1.21). Catalysed by beta-glucosidase: PR018_21655; beta-glucosidase: PR018_12350.
- Quercetin <=> Isoquercitrin. Isoquercitrin + H2O <=> Quercetin + beta-D-Glucose (R13065, EC 3.2.1.21). Catalysed by beta-glucosidase: PR018_21655; beta-glucosidase: PR018_12350.
- 4-Coumaryl alcohol <=> p-Hydroxyphenyl lignin (R04007, EC 1.11.1.21). Catalysed by catalase-peroxidase: katG.
- Coniferyl alcohol <=> Guaiacyl lignin (R02596, EC 1.11.1.21). Catalysed by catalase-peroxidase: katG.
- Sinapyl alcohol <=> Syringyl lignin (R03919, EC 1.11.1.21). Catalysed by catalase-peroxidase: katG.
- Itaconate <=> Itaconyl-CoA. ATP + Itaconate + CoA <=> ADP + Orthophosphate + Itaconyl-CoA (R02404, EC 6.2.1.5). Catalysed by succinyl-CoA synthetase alpha subunit: sucD; succinyl-CoA synthetase beta subunit: sucC.
- Glycerone phosphate <=> Methylglyoxal. Glycerone phosphate <=> Methylglyoxal + Orthophosphate (R01016, EC 4.2.3.3). Catalysed by methylglyoxal synthase: PR018_16500.
- 2-Deoxy-5-keto-D-gluconic acid 6-phosphate <=> 2-Deoxy-5-keto-D-gluconic acid. 2-Deoxy-5-keto-D-gluconic acid + ATP <=> 2-Deoxy-5-keto-D-gluconic acid 6-phosphate + ADP (R05661, EC 2.7.1.92). Catalysed by 5-dehydro-2-deoxygluconokinase: iolC (PR018_03720).
- D-Fructose 6-phosphate <=> D-Fructose 1,6-bisphosphate. Diphosphate + D-Fructose 6-phosphate <=> Orthophosphate + D-Fructose 1,6-bisphosphate (R00764, EC 2.7.1.90). Catalysed by diphosphate-dependent phosphofructokinase: PR018_09140.
- D-Ribulose 5-phosphate <=> D-Ribulose. ATP + D-Ribulose <=> ADP + D-Ribulose 5-phosphate (R01526, EC 2.7.1.47). Catalysed by D-ribulokinase: PR018_12595, PR018_26880.
- D-Ribulose <=> Ribitol. Ribitol + NAD+ <=> D-Ribulose + NADH + H+ (R01895, EC 1.1.1.56). Catalysed by ribitol 2-dehydrogenase: PR018_26875.
- GTP <=> GMP. GTP + H2O <=> GMP + Diphosphate (R00426, EC 3.6.1.9). Catalysed by nucleoside triphosphate diphosphatase: mazG.
- GTP <=> Guanosine 3'-diphosphate 5'-triphosphate. ATP + GTP <=> AMP + Guanosine 3'-diphosphate 5'-triphosphate (R00429, EC 2.7.6.5). Catalysed by GTP diphosphokinase / guanosine-3',5'-bis(diphosphate) 3'-diphosphatase: PR018_03795.
- Guanosine 3'-diphosphate 5'-triphosphate <=> Guanosine 3',5'-bis(diphosphate). Guanosine 3'-diphosphate 5'-triphosphate + H2O <=> Guanosine 3',5'-bis(diphosphate) + Orthophosphate (R03409, EC 3.6.1.11, 3.6.1.40). Catalysed by exopolyphosphatase / guanosine-5'-triphosphate,3'-diphosphate pyrophosphatase: PR018_01495, ppx (PR018_04275).
- Guanosine 3',5'-bis(diphosphate) <=> GDP. Guanosine 3',5'-bis(diphosphate) + H2O <=> GDP + Diphosphate (R00336, EC 3.1.7.2). Catalysed by GTP diphosphokinase / guanosine-3',5'-bis(diphosphate) 3'-diphosphatase: PR018_03795.
- GDP <=> GTP. GTP + Pyruvate <=> GDP + Phosphoenolpyruvate (R00430, EC 2.7.1.40). Catalysed by pyruvate kinase: pyk.
- GTP <=> 3',5'-Cyclic GMP. GTP <=> 3',5'-Cyclic GMP + Diphosphate (R00434, EC 4.6.1.1). Catalysed by adenylate cyclase: PR018_04285, PR018_11335, PR018_16730, PR018_17665, PR018_17685.
- Guanine <=> GMP. GMP + Diphosphate <=> Guanine + 5-Phospho-alpha-D-ribose 1-diphosphate (R01229, EC 2.4.2.22, 2.4.2.8). Catalysed by hypoxanthine phosphoribosyltransferase: hpt (PR018_13960); xanthine phosphoribosyltransferase: gpt (PR018_05740).
- Xanthine <=> Xanthosine 5'-phosphate. Xanthosine 5'-phosphate + Diphosphate <=> Xanthine + 5-Phospho-alpha-D-ribose 1-diphosphate (R02142, EC 2.4.2.22, 2.4.2.8). Catalysed by hypoxanthine phosphoribosyltransferase: hpt; xanthine phosphoribosyltransferase: gpt.
- Xanthosine 5'-phosphate <=> Xanthosine. Xanthosine 5'-phosphate + H2O <=> Xanthosine + Orthophosphate (R02719, EC 3.1.3.5). Catalysed by 5'-nucleotidase / UDP-sugar diphosphatase: PR018_11910.
- Xanthosine <=> Xanthine. Xanthosine + Orthophosphate <=> Xanthine + alpha-D-Ribose 1-phosphate (R02297, EC 2.4.2.1). Catalysed by purine-nucleoside phosphorylase: PR018_16170.
- dGTP <=> dGMP. dGTP + H2O <=> dGMP + Diphosphate (R01855, EC 3.6.1.-). Catalysed by XTP/dITP diphosphohydrolase: rdgB (PR018_00020).
- dGTP <=> Deoxyguanosine. dGTP + H2O <=> Deoxyguanosine + Triphosphate (R01856, EC 3.1.5.1). Catalysed by dGTPase: PR018_08165.
- Deoxyguanosine <=> dGMP. dGMP + H2O <=> Deoxyguanosine + Orthophosphate (R01968, EC 3.1.3.5, 3.1.3.89). Catalysed by 5'-nucleotidase: PR018_03875; 5'-nucleotidase / UDP-sugar diphosphatase: PR018_11910.
- Deoxyguanosine <=> Guanine. Deoxyguanosine + Orthophosphate <=> Guanine + 2-Deoxy-D-ribose 1-phosphate (R01969, EC 2.4.2.1). Catalysed by purine-nucleoside phosphorylase: PR018_16170.
- Dihydrofolate <=> Folate. Dihydrofolate + NAD+ <=> Folate + NADH + H+ (R02235, EC 1.5.1.3). Catalysed by dihydrofolate reductase: PR018_08800.
- Folate <=> Tetrahydrofolate. Tetrahydrofolate + 2 NAD+ <=> Folate + 2 NADH + 2 H+ (R00937, EC 1.5.1.3). Catalysed by dihydrofolate reductase: PR018_08800.
- Tetrahydrofolate <=> 10-Formyltetrahydrofolate. 10-Formyltetrahydrofolate + H2O <=> Formate + Tetrahydrofolate (R00944, EC 3.5.1.10). Catalysed by formyltetrahydrofolate deformylase: purU (PR018_16875).
- Folinic acid <=> 5,10-Methenyltetrahydrofolate. ATP + Folinic acid + H+ <=> ADP + Orthophosphate + 5,10-Methenyltetrahydrofolate (R02301, EC 6.3.3.2). Catalysed by 5-formyltetrahydrofolate cyclo-ligase: PR018_11580.
- Tetrahydrofolate <=> 10-Formyltetrahydrofolate. L-Methionyl-tRNA + 10-Formyltetrahydrofolate <=> Tetrahydrofolate + N-Formylmethionyl-tRNA (R03940, EC 2.1.2.9). Catalysed by methionyl-tRNA formyltransferase: fmt (PR018_00315).
- Tetrahydrofolate <=> 5,10-Methenyltetrahydrofolate. 5'-Phosphoribosylglycinamide + 5,10-Methenyltetrahydrofolate + H2O <=> 5'-Phosphoribosyl-N-formylglycinamide + Tetrahydrofolate (R04326, EC 2.1.2.2). Catalysed by phosphoribosylglycinamide formyltransferase 1: purN.
- Folate <=> Tetrahydrofolate. Tetrahydrofolate + 2 NADP+ <=> Folate + 2 NADPH + 2 H+ (R00940, EC 1.5.1.3). Catalysed by dihydrofolate reductase: PR018_08800.
- Dihydrofolate <=> Folate. Dihydrofolate + NADP+ <=> Folate + NADPH + H+ (R02236, EC 1.5.1.3). Catalysed by dihydrofolate reductase: PR018_08800.
- L-Methionine <=> Methanethiol. O-Acetyl-L-homoserine + Methanethiol <=> L-Methionine + Acetate (R00651, EC 2.5.1.49). Catalysed by O-acetylhomoserine (thiol)-lyase: PR018_04660.
- Thiosulfate <=> Sulfite. Thiosulfate + Cyanide ion <=> Sulfite + Thiocyanate (R01931, EC 2.8.1.1). Catalysed by thiosulfate/3-mercaptopyruvate sulfurtransferase: sseA, PR018_21580.
- AMP <=> Adenine. AMP + H2O <=> Adenine + D-Ribose 5-phosphate (R00182, EC 3.2.2.4). Catalysed by AMP nucleosidase: PR018_03670.
- Adenosine <=> Adenine. Adenosine + Orthophosphate <=> Adenine + alpha-D-Ribose 1-phosphate (R01561, EC 2.4.2.1). Catalysed by purine-nucleoside phosphorylase: PR018_16170; purine-nucleoside/S-methyl-5'-thioadenosine phosphorylase / adenosine deaminase: pgeF.
- AMP <=> Adenine. AMP + Diphosphate <=> Adenine + 5-Phospho-alpha-D-ribose 1-diphosphate (R00190, EC 2.4.2.7). Catalysed by adenine phosphoribosyltransferase: PR018_09955.
- ATP <=> AMP. ATP + H2O <=> AMP + Diphosphate (R00087, EC 3.6.1.9). Catalysed by nucleoside triphosphate diphosphatase: mazG.
- ATP <=> 3',5'-Cyclic AMP. ATP <=> 3',5'-Cyclic AMP + Diphosphate (R00089, EC 4.6.1.1). Catalysed by adenylate cyclase: PR018_04285, PR018_11335, PR018_16730, PR018_17665, PR018_17685.
- 3',5'-Cyclic AMP <=> AMP. 3',5'-Cyclic AMP + H2O <=> AMP (R00191, EC 3.1.4.53). Catalysed by 3',5'-cyclic-AMP phosphodiesterase: PR018_24370.
- dATP <=> dADP. dATP + Pyruvate <=> dADP + Phosphoenolpyruvate (R01138, EC 2.7.1.40). Catalysed by pyruvate kinase: pyk.
- dADP <=> dAMP. ATP + dAMP <=> ADP + dADP (R01547, EC 2.7.4.3). Catalysed by adenylate kinase: PR018_05615.
- dAMP <=> Deoxyadenosine. dAMP + H2O <=> Deoxyadenosine + Orthophosphate (R02088, EC 3.1.3.5, 3.1.3.89). Catalysed by 5'-nucleotidase: PR018_03875; 5'-nucleotidase / UDP-sugar diphosphatase: PR018_11910.
- Deoxyadenosine <=> Deoxyinosine. Deoxyadenosine + H2O <=> Deoxyinosine + Ammonia (R02556, EC 3.5.4.4). Catalysed by adenosine deaminase: PR018_16195.
- Deoxyadenosine <=> Adenine. Deoxyadenosine + Orthophosphate <=> Adenine + 2-Deoxy-D-ribose 1-phosphate (R02557, EC 2.4.2.1). Catalysed by purine-nucleoside phosphorylase: PR018_16170.
- Dimethyl sulfone <=> Methanesulfonic acid. Dimethyl sulfone + 2 Reduced FMN + 2 Oxygen <=> Methanesulfonic acid + Formaldehyde + 2 FMN + 2 H2O (R10203, EC 1.14.14.35). Catalysed by dimethylsulfone monooxygenase: sfnG (PR018_06650).
- Methanesulfonic acid <=> Sulfite. Methanesulfonic acid + Reduced FMN + Oxygen <=> FMN + Sulfite + H2O + Formaldehyde (R10206, EC 1.14.14.34, 1.14.14.5). Catalysed by alkanesulfonate monooxygenase: ssuD (PR018_07800), PR018_21540.
- L-Methionine <=> L-Methionine S-oxide. L-Methionine + Thioredoxin disulfide + H2O <=> L-Methionine S-oxide + Thioredoxin (R02025, EC 1.8.4.14). Catalysed by L-methionine (R)-S-oxide reductase: PR018_11440.
- Cob(II)yrinate a,c diamide <=> Cob(I)yrinate a,c diamide. 2 Cob(II)yrinate a,c diamide + Reduced FMN <=> 2 Cob(I)yrinate a,c diamide + FMN + 2 H+ (R05218, EC 1.16.8.-). Catalysed by cob(II)yrinic acid a,c-diamide reductase: PR018_07275.
- Cob(I)yrinate a,c diamide <=> Adenosyl cobyrinate a,c diamide. Cob(I)yrinate a,c diamide + ATP <=> Adenosyl cobyrinate a,c diamide + Triphosphate (R05220, EC 2.5.1.17). Catalysed by cob(I)alamin adenosyltransferase: PR018_13905; cob(I)alamin adenosyltransferase: cobO.
- 1-(5'-Phosphoribosyl)-5-amino-4-imidazolecarboxamide <=> 5-Amino-4-imidazolecarboxyamide. 1-(5'-Phosphoribosyl)-5-amino-4-imidazolecarboxamide + Diphosphate <=> 5-Amino-4-imidazolecarboxyamide + 5-Phospho-alpha-D-ribose 1-diphosphate (R04378, EC 2.4.2.7). Catalysed by adenine phosphoribosyltransferase: PR018_09955.
- Hypoxanthine <=> Adenine. Adenine + H2O <=> Hypoxanthine + Ammonia (R01244, EC 3.5.4.2). Catalysed by adenine deaminase: ade (PR018_10220), PR018_16095, PR018_16355, PR018_28310.
- Hypoxanthine <=> Deoxyinosine. Deoxyinosine + Orthophosphate <=> Hypoxanthine + 2-Deoxy-D-ribose 1-phosphate (R02748, EC 2.4.2.1). Catalysed by purine-nucleoside phosphorylase: PR018_16170.
- IMP <=> Hypoxanthine. IMP + Diphosphate <=> Hypoxanthine + 5-Phospho-alpha-D-ribose 1-diphosphate (R01132, EC 2.4.2.8). Catalysed by hypoxanthine phosphoribosyltransferase: hpt.
- Dimethylallyl diphosphate <=> tRNA containing 6-isopentenyladenosine. Dimethylallyl diphosphate + tRNA adenine <=> Diphosphate + tRNA containing 6-isopentenyladenosine (R01122, EC 2.5.1.75). Catalysed by tRNA dimethylallyltransferase: miaA (PR018_08770).
- alpha-D-Glucose <=> D-Fructose (R00878, EC 5.3.1.5). Catalysed by xylose isomerase: xylA (PR018_12470), PR018_23940.
- D-Fructose <=> D-Fructose 6-phosphate. ATP + D-Fructose <=> ADP + D-Fructose 6-phosphate (R00760, EC 2.7.1.4). Catalysed by fructokinase: PR018_00470.
- D-Fructose 1-phosphate <=> Glycerone phosphate. D-Fructose 1-phosphate <=> Glycerone phosphate + D-Glyceraldehyde (R02568, EC 4.1.2.13). Catalysed by fructose-bisphosphate aldolase, class I: PR018_11635.
- D-Mannose <=> D-Mannose 6-phosphate. Protein N(pi)-phospho-L-histidine + D-Mannose <=> Protein histidine + D-Mannose 6-phosphate (R02630, EC 2.7.1.191). Catalysed by mannose PTS system EIIA component: PR018_15780.
- alpha-D-Glucose <=> beta-D-Glucose (R01602, EC 5.1.3.3). Catalysed by aldose 1-epimerase: PR018_14905.
- beta-D-Glucose <=> beta-D-Glucose 6-phosphate. ATP + beta-D-Glucose <=> ADP + beta-D-Glucose 6-phosphate (R01600, EC 2.7.1.2). Catalysed by glucokinase: PR018_16495; glucokinase: PR018_18105.
- beta-D-Glucose <=> beta-D-Glucose 6-phosphate. Polyphosphate + beta-D-Glucose <=> Polyphosphate + beta-D-Glucose 6-phosphate (R02187, EC 2.7.1.63). Catalysed by polyphosphate glucokinase: PR018_18285.
- CTP <=> CMP. CTP + H2O <=> CMP + Diphosphate (R00515, EC 3.6.1.9, 3.6.1.-). Catalysed by nucleoside triphosphate diphosphatase: mazG; nucleoside triphosphate pyrophosphatase: PR018_12725, PR018_15630.
- CMP <=> Cytidine. CMP + H2O <=> Cytidine + Orthophosphate (R00511, EC 3.1.3.5). Catalysed by 5'-nucleotidase / UDP-sugar diphosphatase: PR018_11910.
- Cytidine <=> Uridine. Cytidine + H2O <=> Uridine + Ammonia (R01878, EC 3.5.4.5). Catalysed by cytidine deaminase: PR018_16165.
- Uracil <=> Cytosine. Cytosine + H2O <=> Uracil + Ammonia (R00974, EC 3.5.4.1). Catalysed by cytosine/creatinine deaminase: PR018_11050, PR018_27830, PR018_28020.
- Uracil <=> Pseudouridine 5'-phosphate. Uracil + D-Ribose 5-phosphate <=> Pseudouridine 5'-phosphate + H2O (R01055, EC 4.2.1.70). Catalysed by pseudouridylate synthase: PR018_07460.
- CDP <=> CMP. ATP + CMP <=> ADP + CDP (R00512, EC 2.7.4.25). Catalysed by CMP/dCMP kinase: cmk (PR018_13420).
- dCTP <=> dUTP. dCTP + H2O <=> dUTP + Ammonia (R02325, EC 3.5.4.13). Catalysed by dCTP deaminase: PR018_00665.
- dUDP <=> dUMP. ATP + dUMP <=> ADP + dUDP (R02098, EC 2.7.4.9). Catalysed by dTMP kinase: tmk.
- L-Lysine <=> (3S)-3,6-Diaminohexanoate (R00461, EC 5.4.3.2). Catalysed by lysine 2,3-aminomutase: PR018_14880.
- D-Lysine <=> 6-Amino-2-oxohexanoate. D-Lysine + 2-Oxo acid <=> 6-Amino-2-oxohexanoate + D-Amino acid (R02851, EC 2.6.1.21). Catalysed by D-alanine transaminase: PR018_18365.
- D-Serine <=> Pyruvate. D-Serine <=> Pyruvate + Ammonia (R00221, EC 4.3.1.18). Catalysed by D-serine dehydratase: PR018_26360.
- L-Serine <=> Dehydroalanine. L-Serine <=> Dehydroalanine + H2O (R00590, EC 4.3.1.17). Catalysed by L-serine dehydratase: PR018_07005.
- L-Serine <=> 5,10-Methylenetetrahydromethanopterin. L-Serine + 5,6,7,8-Tetrahydromethanopterin <=> 5,10-Methylenetetrahydromethanopterin + Glycine + H2O (R09099, EC 2.1.2.1). Catalysed by glycine hydroxymethyltransferase: PR018_04415.
- D-Glycerate <=> 2-Hydroxy-3-oxopropanoate. D-Glycerate + NAD+ <=> 2-Hydroxy-3-oxopropanoate + NADH + H+ (R01745, EC 1.1.1.60). Catalysed by 2-hydroxy-3-oxopropionate reductase: PR018_18835.
- D-Glycerate <=> 2-Hydroxy-3-oxopropanoate. D-Glycerate + NADP+ <=> 2-Hydroxy-3-oxopropanoate + NADPH + H+ (R01747, EC 1.1.1.60). Catalysed by 2-hydroxy-3-oxopropionate reductase: PR018_18835.
- N-Acetyl-D-glucosamine <=> N-Acetyl-alpha-D-glucosamine 1-phosphate. N-Acetyl-D-glucosamine + ATP <=> N-Acetyl-alpha-D-glucosamine 1-phosphate + ADP (R08968, EC 2.7.1.162, 2.7.1.-). Catalysed by N-acetylmuramate 1-kinase: tsaE.
- Chitobiose <=> N-Acetyl-D-glucosamine. Chitobiose + H2O <=> 2 N-Acetyl-D-glucosamine (R00022, EC 3.2.1.52). Catalysed by beta-N-acetylhexosaminidase: nagZ (PR018_08150).
- Uroporphyrinogen I <=> Coproporphyrinogen I. Uroporphyrinogen I <=> Coproporphyrinogen I + 4 CO2 (R04972, EC 4.1.1.37). Catalysed by uroporphyrinogen decarboxylase: hemE.
- Heme <=> Heme O. Heme + H2O + trans,trans-Farnesyl diphosphate <=> Heme O + Diphosphate (R07411, EC 2.5.1.141). Catalysed by heme o synthase: PR018_02285.
- Heme O <=> Heme A. Heme O + H2O + 2 Acceptor <=> Heme A + 2 Reduced acceptor (R07412, EC 1.17.99.9). Catalysed by heme a synthase: PR018_04595.
- Hydroxyproline <=> L-1-Pyrroline-3-hydroxy-5-carboxylate. Hydroxyproline + NAD+ <=> L-1-Pyrroline-3-hydroxy-5-carboxylate + NADH + H+ (R03291, EC 1.5.1.2). Catalysed by pyrroline-5-carboxylate reductase: PR018_09550, proC.
- Hydroxyproline <=> L-1-Pyrroline-3-hydroxy-5-carboxylate. Hydroxyproline + NADP+ <=> L-1-Pyrroline-3-hydroxy-5-carboxylate + NADPH + H+ (R03293, EC 1.5.1.2). Catalysed by pyrroline-5-carboxylate reductase: PR018_09550, proC.
- alpha-D-Ribose 1-phosphate <=> D-Ribose 5-phosphate (R01057, EC 5.4.2.2, 5.4.2.7). Catalysed by phosphoglucomutase: PR018_12150; phosphopentomutase: PR018_16200.
- UMP <=> UTP. UTP + H2O <=> UMP + Diphosphate (R00662, EC 3.6.1.9, 3.6.1.-). Catalysed by nucleoside triphosphate diphosphatase: mazG; nucleoside triphosphate pyrophosphatase: PR018_12725, PR018_15630.
- UMP <=> Uridine. UMP + H2O <=> Uridine + Orthophosphate (R00963, EC 3.1.3.5). Catalysed by 5'-nucleotidase / UDP-sugar diphosphatase: PR018_11910.
- UMP <=> Uracil. UMP + Diphosphate <=> Uracil + 5-Phospho-alpha-D-ribose 1-diphosphate (R00966, EC 2.4.2.9). Catalysed by uracil phosphoribosyltransferase: upp (PR018_16190).
- Riboflavin <=> FMN. FMN + H2O <=> Riboflavin + Orthophosphate (R00548, EC 3.1.3.2). Catalysed by 4-phytase / acid phosphatase: PR018_00770; acid phosphatase (class A): PR018_05475.
- Thiamin diphosphate <=> Thiamin monophosphate. Thiamin diphosphate + H2O <=> Thiamin monophosphate + Orthophosphate (R00615, EC 3.6.1.-). Catalysed by ribosome biogenesis GTPase / thiamine phosphate phosphatase: rsgA.
- Thiamin diphosphate <=> Thiamin triphosphate. Thiamin diphosphate + ADP <=> Thiamin triphosphate + AMP (R11319, EC 2.7.4.3). Catalysed by adenylate kinase: PR018_05615.
- Inositol 1-phosphate <=> myo-Inositol. Inositol 1-phosphate + H2O <=> myo-Inositol + Orthophosphate (R01185, EC 3.1.3.25). Catalysed by myo-inositol-1(or 4)-monophosphatase: PR018_01760, PR018_11685, PR018_19640.
- myo-Inositol <=> 2,4,6/3,5-Pentahydroxycyclohexanone. myo-Inositol + NAD+ <=> 2,4,6/3,5-Pentahydroxycyclohexanone + NADH + H+ (R01183, EC 1.1.1.18). Catalysed by myo-inositol 2-dehydrogenase / D-chiro-inositol 1-dehydrogenase: iolG (PR018_06680).
- 2,4,6/3,5-Pentahydroxycyclohexanone <=> 3D-3,5/4-Trihydroxycyclohexane-1,2-dione. 2,4,6/3,5-Pentahydroxycyclohexanone <=> 3D-3,5/4-Trihydroxycyclohexane-1,2-dione + H2O (R02782, EC 4.2.1.44). Catalysed by inosose dehydratase: iolE (PR018_03710), PR018_20510, PR018_21820.
- 3D-3,5/4-Trihydroxycyclohexane-1,2-dione <=> 5-Deoxy-D-glucuronate. 3D-3,5/4-Trihydroxycyclohexane-1,2-dione + H2O <=> 5-Deoxy-D-glucuronate (R08603, EC 3.7.1.22). Catalysed by 3D-(3,5/4)-trihydroxycyclohexane-1,2-dione acylhydrolase (decyclizing): iolD (PR018_03715).
- 5-Deoxy-D-glucuronate <=> 2-Deoxy-5-keto-D-gluconic acid (R08503, EC 5.3.1.30). Catalysed by 5-deoxy-glucuronate isomerase: iolB (PR018_03705).
- Menaquinone <=> Menaquinol. Menaquinone + H+ + NADH <=> Menaquinol + NAD+ (R02964, EC 1.6.5.2). Catalysed by NAD(P)H dehydrogenase (quinone): wrbA (PR018_05755); NAD(P)H dehydrogenase (quinone): PR018_08730.
- 2-Polyprenyl-6-methoxy-1,4-benzoquinone <=> 2-Polyprenyl-3-methyl-6-methoxy-1,4-benzoquinone. 2-Polyprenyl-6-methoxy-1,4-benzoquinone + S-Adenosyl-L-methionine <=> 2-Polyprenyl-3-methyl-6-methoxy-1,4-benzoquinone + S-Adenosyl-L-homocysteine (R08774). Catalysed by demethylmenaquinone methyltransferase / 2-methoxy-6-polyprenyl-1,4-benzoquinol methylase: ubiE.
- Links Ubiquinol and Ubiquinone. 2 Ubiquinol + Oxygen + 4 H+ <=> 2 Ubiquinone + 2 H2O + 4 H+ (R11325, EC 7.1.1.7). Catalysed by cytochrome bd ubiquinol oxidase subunit I: PR018_18790; cytochrome bd ubiquinol oxidase subunit II: cydB (PR018_18785).
- Links Ubiquinol and Ubiquinone. 2 Ubiquinol + Oxygen + 8 H+ <=> 2 Ubiquinone + 2 H2O + 8 H+ (R11335, EC 7.1.1.3). Catalysed by cytochrome o ubiquinol oxidase subunit II: cyoA (PR018_16310); cytochrome o ubiquinol oxidase subunit I: cyoB (PR018_16305).
- meso-2,6-Diaminoheptanedioate <=> UDP-N-acetylmuramoyl-L-alanyl-gamma-D-glutamyl-meso-2,6-diaminopimelate. ATP + UDP-N-acetylmuramoyl-L-alanyl-D-glutamate + meso-2,6-Diaminoheptanedioate <=> ADP + Orthophosphate + UDP-N-acetylmuramoyl-L-alanyl-gamma-D-glutamyl-meso-2,6-diaminopimelate (R02788, EC 6.3.2.13). Catalysed by UDP-N-acetylmuramoyl-L-alanyl-D-glutamate--2,6-diaminopimelate ligase: PR018_09085.
- UDP-N-acetylmuramoyl-L-alanyl-gamma-D-glutamyl-meso-2,6-diaminopimelate <=> UDP-N-acetylmuramoyl-L-alanyl-D-glutamyl-6-carboxy-L-lysyl-D-alanyl-D-alanine. ATP + UDP-N-acetylmuramoyl-L-alanyl-gamma-D-glutamyl-meso-2,6-diaminopimelate + D-Alanyl-D-alanine <=> ADP + Orthophosphate + UDP-N-acetylmuramoyl-L-alanyl-D-glutamyl-6-carboxy-L-lysyl-D-alanyl-D-alanine (R04617, EC 6.3.2.10). Catalysed by UDP-N-acetylmuramoyl-tripeptide--D-alanyl-D-alanine ligase: PR018_09080.
- UDP-N-acetylmuramoyl-L-alanyl-D-glutamyl-6-carboxy-L-lysyl-D-alanyl-D-alanine <=> Undecaprenyl-diphospho-N-acetylmuramoyl-L-alanyl-D-glutamyl-meso-2,6-diaminopimeloyl-D-alanyl-D-alanine. UDP-N-acetylmuramoyl-L-alanyl-D-glutamyl-6-carboxy-L-lysyl-D-alanyl-D-alanine + di-trans,poly-cis-Undecaprenyl phosphate <=> UMP + Undecaprenyl-diphospho-N-acetylmuramoyl-L-alanyl-D-glutamyl-meso-2,6-diaminopimeloyl-D-alanyl-D-alanine (R05630, EC 2.7.8.13). Catalysed by phospho-N-acetylmuramoyl-pentapeptide-transferase: mraY (PR018_09075).
